glutathione-mediated detoxification II in Prevotella sp.
Subsystem of Prevotella_sp._TF2-5_[PrespTF25_FD]-draft (thh32/MiMiC2), a genome-scale metabolic model of Prevotella sp.. It holds 7 reactions and 4 genes.

reaction | equation | compartment | EC | gene rule | PMID
L-Cysteine hydrogen-sulfide-lyase (deaminating; pyruvate-forming) | H2O + L-Cysteine -> H+ + NH3 + Pyruvate + H2S | cytosol | 4.4.1.13, 4.4.1.6, 4.4.1.8 | scaffold00001_79848_81122 or scaffold00002_352820_351654 or scaffold00005_28513_29670 or scaffold00007_96208_97494 | -
L-Cystine L-Cysteine-lyase (deaminating) | H2O + L-Cystine <-> NH3 + Pyruvate + Thiocysteine | cytosol | 4.4.1.13, 4.4.1.6, 4.4.1.8 | scaffold00001_79848_81122 or scaffold00002_352820_351654 or scaffold00005_28513_29670 or scaffold00007_96208_97494 | -
Cystathionine L-homocysteine-lyase (deaminating) | H2O + Cystathionine -> NH3 + Pyruvate + Homocysteine | cytosol | 4.4.1.13, 4.4.1.6, 4.4.1.8 | scaffold00002_352820_351654 or scaffold00005_28513_29670 | -
Selenocystathionine L-homocysteine-lyase (deaminating) | H2O + Selenocystathionine -> NH3 + Pyruvate + Selenohomocysteine | cytosol | 4.4.1.13, 4.4.1.6, 4.4.1.8 | scaffold00002_352820_351654 or scaffold00005_28513_29670 | -
S-Alkyl-L-cysteine alkylthiol-lyase (deaminating) | H+ + H2O + S-Alkyl-L-cysteine -> NH3 + Pyruvate + Alkyl thiol | cytosol | 4.4.1.13, 4.4.1.6, 4.4.1.8 | scaffold00002_352820_351654 or scaffold00005_28513_29670 | -
RS-CH2-CH(NH3+)COO- thiol-lyase (deaminating) | H+ + H2O + S-Aryl-L-cysteine -> NH3 + Pyruvate + RSH | cytosol | 4.4.1.13, 4.4.1.6, 4.4.1.8 | scaffold00002_352820_351654 or scaffold00005_28513_29670 | -
L-cystathionine L-homocysteine-lyase (deaminating; pyruvate-forming) | H2O + (2R)-2-azaniumyl-4-{[(2R)-2-azaniumyl-2-carboxylatoethyl]sulfanyl}butanoate -> NH3 + Pyruvate + Homocysteine | cytosol | 4.4.1.13, 4.4.1.6, 4.4.1.8 | scaffold00002_352820_351654 or scaffold00005_28513_29670 | -